# Carbon fixation in photosynthetic organisms - Streptomyces sp. 11-1-2
KEGG pathway strq00710
Organism: Streptomyces sp. 11-1-2 (Prokaryotes > Bacteria > Actinomycetota > Streptomyces)
Derived from the reference map by orthology, which does not show that the pathway is active here.
Only part of this genome's gene assignments is listed here.
Class: Metabolism > Energy metabolism

## Reactions
* 3-Phospho-D-glycerate => 3-Phospho-D-glyceroyl phosphate. ATP + 3-Phospho-D-glycerate <=> ADP + 3-Phospho-D-glyceroyl phosphate (R01512, EC 2.7.2.3). Catalysed by phosphoglycerate kinase: pgk (CGL27_13595).
* 3-Phospho-D-glyceroyl phosphate => D-Glyceraldehyde 3-phosphate. D-Glyceraldehyde 3-phosphate + Orthophosphate + NAD+ <=> 3-Phospho-D-glyceroyl phosphate + NADH + H+ (R01061, EC 1.2.1.12). Catalysed by glyceraldehyde 3-phosphate dehydrogenase (phosphorylating): gap (CGL27_02730), gap (CGL27_13600), gap (CGL27_45740).
* D-Fructose 1,6-bisphosphate => D-Fructose 6-phosphate. D-Fructose 1,6-bisphosphate + H2O <=> D-Fructose 6-phosphate + Orthophosphate (R00762, EC 3.1.3.11). Catalysed by fructose-1,6-bisphosphatase II: glpX (CGL27_30080).
* D-Erythrose 4-phosphate + D-Fructose 6-phosphate => Sedoheptulose 7-phosphate + D-Glyceraldehyde 3-phosphate. Sedoheptulose 7-phosphate + D-Glyceraldehyde 3-phosphate <=> D-Erythrose 4-phosphate + D-Fructose 6-phosphate (R08575, EC 2.2.1.2). Catalysed by transaldolase: tal (CGL27_13550).
* Phosphoenolpyruvate => Oxaloacetate. Orthophosphate + Oxaloacetate <=> H2O + Phosphoenolpyruvate + CO2 (R00345, EC 4.1.1.31). Catalysed by phosphoenolpyruvate carboxylase: CGL27_29155.
